Model Exported from COBRA Toolbox (hongzhonglu/yeast_GEM_multi_omics_analysis): Alanine, aspartate and glutamate metabolism
Organism: Saccharomyces cerevisiae S288C
13 reactions and 14 genes.

1. alanine glyoxylate aminotransferase
   glyoxylate + L-alanine -> L-glycine + pyruvate  (cytoplasm)
   Genes: AGX1

2. L-Alanine:2-oxoglutarate aminotransferase
   2-oxoglutarate + L-alanine <-> L-glutamate + pyruvate  (cytoplasm)
   Genes: ALT2
   Note: added after new annotation (PR #142)

3. aspartate transaminase
   2-oxoglutarate + L-aspartate <-> L-glutamate + oxaloacetate  (cytoplasm)
   Genes: AAT2

4. glutamate decarboxylase
   H+ + L-glutamate -> CO2 + gamma-aminobutyrate  (cytoplasm)
   Genes: GAD1

5. 4-aminobutyrate transaminase
   2-oxoglutarate + gamma-aminobutyrate -> L-glutamate + succinic semialdehyde  (cytoplasm)
   Genes: UGA1

6. glutamine synthetase
   ammonium + ATP + L-glutamate -> ADP + H+ + L-glutamine + phosphate  (cytoplasm)
   Genes: GLN1

7. asparagine synthase (glutamine-hydrolysing)
   ATP + H2O + L-aspartate + L-glutamine -> AMP + diphosphate + H+ + L-asparagine + L-glutamate  (cytoplasm)
   Genes: ASN2 or ASN1

8. L-asparaginase
   H2O + L-asparagine -> ammonium + L-aspartate  (cytoplasm)
   Genes: ASP1

9. succinate-semialdehyde dehydrogenase (NADP)
   H2O + NADP(+) + succinic semialdehyde -> 2 H+ + NADPH + succinate  (cytoplasm)
   Genes: UGA2

10. aspartate transaminase
   2-oxoglutarate + L-aspartate <-> L-glutamate + oxaloacetate  (cytoplasm)
   Genes: AAT2

11. L-alanine transaminase
   2-oxoglutarate + L-alanine <-> L-glutamate + pyruvate  (cytoplasm)
   Genes: ALT1

12. Monoamide of a dicarboxylic acid amidohydrolase
   H2O + 2-Oxoglutaramate <-> 2-oxoglutarate + ammonium  (cytoplasm)
   Genes: NIT3
   Note: added after new annotation (PR #142)

13. glutamate dehydrogenase (NADP)
   2-oxoglutarate + ammonium + H+ + NADPH -> H2O + L-glutamate + NADP(+)  (cytoplasm)
   Genes: GDH3 or GDH1